salmonella (danielhyduke/cobrapy): Pyruvate Metabolism
Organism: Salmonella enterica subsp. enterica serovar Typhimurium str. LT2
10 reactions and 34 genes.

reaction | equation | compartment | EC | gene rule | PMID
acetate kinase | Acetate + ATP <=> Acetyl-phosphate + ADP | cytoplasm | 2.7.2.1, 2.7.2.15 | tdcD [STM3242] or ackA [STM2337] or purT [STM1883] | -
phosphotransacetylase | Acetyl-CoA + Phosphate <=> Coenzyme-A + Acetyl-phosphate | cytoplasm | 2.3.1.8 | pta [STM2338] or eutD [STM2466] | -
acetaldehyde dehydrogenase acetylating | Acetaldehyde + Nicotinamide-adenine-dinucleotide + Coenzyme-A <=> Acetyl-CoA + H + Nicotinamide-adenine-dinucleotide--reduced | cytoplasm | 1.2.1.10 | adhE [STM1749] or eutE [STM2463] | -
D lactate dehydrogenase | D-Lactate + Nicotinamide-adenine-dinucleotide <=> Nicotinamide-adenine-dinucleotide--reduced + H + Pyruvate | cytoplasm | 1.1.1.28 | dld [STM2167] or ldhA [STM1647] | -
alcohol dehydrogenase ethanol | Ethanol + Nicotinamide-adenine-dinucleotide <=> Acetaldehyde + Nicotinamide-adenine-dinucleotide--reduced + H | cytoplasm | 1.1.1.1, 1.1.1.71 | STM1627 or adhP [STM1567] or adhE [STM1749] or eutG [STM2461] | -
pyruvate formate lyase | Pyruvate + Coenzyme-A => Acetyl-CoA + Formate | cytoplasm | 2.3.1.54 | (pflA [STM0970] and pflB [STM0973]) or (pflA [STM0970] and tdcE [STM3241]) or (pflD [STM4114] and pflC [STM4115]) or (pflF [STM0843] and pflE [STM0844]) | -
Formate hydrogen lyase | Formate + H => CO2 + H2 | cytoplasm | - | fdhF [STM4285] and (hycG [STM2847] and hycF [STM2848] and hycE [STM2849] and hycD [STM2850] and hycC [STM2851] and hycB [STM2852]) | - Closed in the default model.
acetyl CoA synthetase | ATP + Acetate + Coenzyme-A => Acetyl-CoA + Diphosphate + AMP | cytoplasm | 6.2.1.1 | acs [STM4275] | -
oxaloacetate decarboxylase | H + Oxaloacetate => CO2 + Pyruvate | cytoplasm | 1.1.1.38, 1.1.1.40, 4.1.1.3 | eda [STM1884] | -
oxaloacetate decarboxylase sodium pump | 2 Sodium [cytoplasm] + Oxaloacetate [cytoplasm] + H [cytoplasm] => Pyruvate [cytoplasm] + 2 Sodium [periplasm] + CO2 [cytoplasm] | several | - | (STM0054 and STM0055 and STM0056) or (oadB [STM3351] and oadA [STM3352] and oadG [STM3353]) | -

Genes: adhE, eutE, tdcD, ackA, purT, acs, fdhF, hycG, hycF, hycE, hycD, hycC, hycB, dld, ldhA, eda, pflA, pflB, tdcE, pflD, pflC, pflF, pflE, pta, eutD, STM1627, adhP, eutG, STM0054, STM0055, STM0056, oadB, oadA, oadG